Histidine metabolism in an organism or community that the file does not name
Subsystem of Bifidobacterium_34 (cgj-tang/MAMBO_MCMC_run), a genome-scale metabolic model of an organism or community that the file does not name. It holds 10 reactions and 10 genes.
The model file names no subsystems; reactions are grouped by the subsystem or pathway that their identifiers have in BiGG, VMH, KEGG or MetaCyc, so a group may be only a fragment of its pathway.

1. Imidazole acetaldehyde:NAD+ oxidoreductase (rxn02853_c0), EC 1.2.1.3
   H2O + NAD + Imidazole acetaldehyde → NADH + 2 H+ + 4-Imidazoleacetate  (cytosol_0)
   Genes: kb|g.1296.peg.1377

2. 5-Amino-2-oxopentanoate:2-oxoglutarate aminotransferase (rxn02320_c0), EC 2.6.1.9
   2-Oxoglutarate + L-histidinol-phosphate ⇌ L-Glutamate + imidazole acetol-phosphate  (cytosol_0)
   Genes: (kb|g.1296.peg.407) and unknown gene

3. L-Histidinol:NAD+ oxidoreductase (rxn02159_c0), EC 1.1.1.23
   NAD + L-Histidinol ⇌ NADH + H+ + L-Histidinal  (cytosol_0)
   Genes: kb|g.1296.peg.277

4. L-Histidinal:NAD+ oxidoreductase (rxn00863_c0), EC 1.1.1.23
   H2O + NAD + L-Histidinal → NADH + 2 H+ + L-Histidine  (cytosol_0)
   Genes: kb|g.1296.peg.277

5. 1-(5-Phospho-D-ribosyl)-ATP:pyrophosphate phosphoribosyl-transferase (rxn00789_c0), EC 2.4.2.17
   ATP + PRPP → PPi + Phosphoribosyl-ATP  (cytosol_0)
   Genes: kb|g.1296.peg.9

6. Phosphoribosyl-ATP pyrophosphohydrolase (rxn02834_c0), EC 3.6.1.31
   H2O + Phosphoribosyl-ATP → PPi + Phosphoribosyl-AMP  (cytosol_0)
   Genes: (kb|g.1296.peg.60) and (kb|g.1296.peg.52)

7. 1-(5-phospho-D-ribosyl)-AMP 1,6-hydrolase (rxn02835_c0), EC 3.5.4.19
   H2O + Phosphoribosyl-AMP ⇌ phosphoribosylformiminoaicar-phosphate  (cytosol_0)
   Genes: (kb|g.1296.peg.60) and (kb|g.1296.peg.52)

8. N-(5'-Phospho-D-ribosylformimino)-5-amino-1- (rxn03175_c0), EC 5.3.1.16
   phosphoribosylformiminoaicar-phosphate ⇌ phosphoribulosylformimino-AICAR-phosphate  (cytosol_0)
   Genes: kb|g.1296.peg.777

9. Imidazole-glycerol-3-phosphate synthase (rxn03135_c0), EC 2.4.2.-, 4.1.3.-, 4.3.2.10
   L-Glutamine + phosphoribulosylformimino-AICAR-phosphate → L-Glutamate + H+ + D-erythro-imidazol-glycerol-phosphate + AICAR  (cytosol_0)
   Genes: (kb|g.1296.peg.433) and (kb|g.1296.peg.835)

10. D-erythro-1-(Imidazol-4-yl)glycerol 3-phosphate hydro-lyase (rxn02473_c0), EC 4.2.1.19
   D-erythro-imidazol-glycerol-phosphate → H2O + imidazole acetol-phosphate  (cytosol_0)
   Genes: kb|g.1296.peg.390

Genes: kb|g.1296.peg.1377, kb|g.1296.peg.60, kb|g.1296.peg.52, kb|g.1296.peg.777, kb|g.1296.peg.407, kb|g.1296.peg.277, kb|g.1296.peg.390, kb|g.1296.peg.9, kb|g.1296.peg.433, kb|g.1296.peg.835